One subsystem of bin_126 (David-Lee86/min-com-choc), a genome-scale metabolic model of an organism or community that the file does not name: 15 reactions and 11 genes.

1. S-adenosyl-L-methionine:uroporphyrinogen-III C-methyltransferase
   S-adenosyl-L-methionine + uroporphyrinogen-III → H+ + S-adenosyl-L-homocysteine + precorrin-1  (cytosol)

2. S-adenosyl-L-methionine:precorrin-1 C-methyltransferase
   S-adenosyl-L-methionine + precorrin-1 → S-adenosyl-L-homocysteine + precorrin-2  (cytosol)

3. S-Adenosyl-L-methionine:uroporphyrin-III C-methyltransferase
   precorrin-2 + NAD+ → 2 H+ + sirohydrochlorin + NADH  (cytosol)
   Genes: bin_126_contig5_24970_26292_-

4. sirohydrochlorin cobalt-lyase
   sirohydrochlorin + Co2+ → cobalt-sirohydrochlorin + 2 H+  (cytosol)

5. S-adenosyl-L-methionine:cobalt-factor-II C20-methyltransferase
   S-adenosyl-L-methionine + cobalt-sirohydrochlorin → H+ + S-adenosyl-L-homocysteine + cobalt-factor III  (cytosol)
   Genes: bin_126_contig4_12733_13458_-

6. RXN-14315
   cobalt-factor III + a reduced two electron carrier → cobalt-precorrin-3 + an oxidized electron carrier  (cytosol)

7. precorrin-3B C17-methyltransferase
   S-adenosyl-L-methionine + cobalt-precorrin-3 → cobalt-precorrin-4 + S-adenosyl-L-homocysteine  (cytosol)

8. cobalt-precorrin-4 methyltransferase
   S-adenosyl-L-methionine + cobalt-precorrin-4 → S-adenosyl-L-homocysteine + cobalt-precorrin-5A + H+  (cytosol)
   Genes: bin_126_contig4_8747_9250_-

9. rxn07586
   cobalt-precorrin-5A + H2O → H+ + cobalt-precorrin-5B + acetaldehyde  (cytosol)
   Genes: bin_126_contig4_11978_12736_-

10. rxn07587
   S-adenosyl-L-methionine + cobalt-precorrin-5B → cobalt-precorrin-6A + S-adenosyl-L-homocysteine  (cytosol)
   Genes: bin_126_contig4_7669_8742_+

11. precorrin-6A reductase
   cobalt-precorrin-6A + NADH → cobalt-precorrin-6B + NAD+  (cytosol)
   Genes: (bin_126_contig4_11659_11898_+) or (bin_126_contig4_11207_11641_+)

12. cobalt-precorrin-6B methylase
   S-adenosyl-L-methionine + cobalt-precorrin-6B + H+ → cobalt-precorrin-7 + S-adenosyl-L-homocysteine + CO2  (cytosol)

13. CbiT
   S-adenosyl-L-methionine + cobalt-precorrin-7 → cobalt-precorrin-8 + S-adenosyl-L-homocysteine  (cytosol)

14. RXN-8768
   cobalt-precorrin-8 → cobyrinate + H+  (cytosol)
   Genes: (bin_126_contig4_13842_14084_-) or (bin_126_contig4_13459_13863_-)

15. rxn06979
   cobyrinate + 2 L-glutamine + 2 ATP + 2 H2O → cob(II)yrinate a,c-diamide + 2 L-glutamate + 2 ADP + 2 phosphate + 2 H+  (cytosol)
   Genes: (bin_126_contig5_87143_87475_-) or (bin_126_contig5_87508_88470_-)

Subsystem: cob(II)yrinate a,c-diamide biosynthesis I (early cobalt insertion)